One subsystem of Path2Models BMID000000142597, a genome-scale metabolic model of Escherichia coli O104:H4 (strain 2009EL-2071): 48 reactions and 47 genes.
The model assigns no subsystems; reactions are grouped by the KEGG pathway of their KEGG reaction, so a group may be only a fragment of its pathway. Arrows are two-way because the pipeline did not curate directions.

reaction | equation | compartment | EC | gene rule | PMID
GDP-L-fucose:NADP+ 4-oxidoreductase (3,5-epimerizing) | H(+) + GDP-4-dehydro-6-deoxy-alpha-D-mannose(2-) + NADPH <=> GDP-beta-L-fucose(2-) + NADP(+) | intracellular | 1.1.1.271 | O3O_16455 | -
UDP-N-acetylmuramate:NADP+ oxidoreductase | H(+) + UDP-N-acetyl-3-O-(1-carboxylatovinyl)-alpha-D-glucosamine + NADPH <=> NADP(+) + UDP-N-acetyl-alpha-D-muramate | intracellular | 1.1.1.158 | O3O_01365 | -
UDP-N-acetylmuramate:NADP+ oxidoreductase | H(+) + NADH(2-) + UDP-N-acetyl-3-O-(1-carboxylatovinyl)-alpha-D-glucosamine <=> UDP-N-acetyl-alpha-D-muramate + NAD(+) | intracellular | 1.1.1.158 | O3O_01365 | -
UDP-glucose:NAD+ 6-oxidoreductase | H2O + UDP-D-glucose(2-) + 2 NAD(+) <=> 3 H(+) + 2 NADH(2-) + UDP-alpha-D-glucuronate(3-) | intracellular | 1.1.1.22 | O3O_16345 | -
UDP-N-acetyl-D-mannosamine:NAD+ 1-oxidoreductase | H2O + 2 NAD(+) + UDP-N-acetyl-alpha-D-mannosamine <=> 3 H(+) + 2 NADH(2-) + UDP-N-acetyl-alpha-D-mannosaminouronate | intracellular | 1.1.1.336 | O3O_00410 | -
R07658 | NAD(+) + UDP-alpha-D-glucuronate(3-) <=> NADH(2-) + CO(2) + UDP-beta-L-threo-pentopyranos-4-ulose(2-) | intracellular | 1.1.1.305 | O3O_17420 | -
R07659 | UDP-4-amino-4-deoxy-beta-L-arabinose + 2-oxoglutarate <=> UDP-beta-L-threo-pentopyranos-4-ulose(2-) + L-glutamate | intracellular | 2.6.1.87 | O3O_17410 | -
L-glutamine:D-fructose-6-phosphate isomerase (deaminating) | L-glutamine zwitterion + beta-D-fructofuranose 6-phosphate(2-) <=> 2-ammonio-2-deoxy-D-glucopyranose 6-phosphate(1-) + L-glutamate | intracellular | 2.6.1.16 | O3O_00165 or O3O_07045 or O3O_10340 | -
D-glucosamine-6-phosphate aminohydrolase (ketol isomerizing) | H2O + 2-ammonio-2-deoxy-D-glucopyranose 6-phosphate(1-) <=> NH4(+) + beta-D-fructofuranose 6-phosphate(2-) | intracellular | 3.5.99.6 | O3O_07045 or O3O_10340 or O3O_00165 | -
alpha-D-Glucose 6-phosphate ketol-isomerase | beta-D-fructofuranose 6-phosphate(2-) <=> alpha-D-glucose 6-phosphate(2-) | intracellular | 5.3.1.9 | O3O_01605 | -
Protein-N(pai)-phosphohistidine:sugar N(pai)-phosphotransferase | 2 H(+) + alpha-D-glucose 6-phosphate(2-) + Protein histidine <=> D-glucopyranose + Protein N(pi)-phospho-L-histidine | intracellular | 2.7.1.69 | O3O_03175 or O3O_10245 or O3O_13505 or O3O_18335 | -
Protein-N(pai)-phosphohistidine:sugar N(pai)-phosphotransferase | 2 H(+) + D-mannopyranose 6-phosphate(2-) + Protein histidine <=> D-mannopyranose + Protein N(pi)-phospho-L-histidine | intracellular | 2.7.1.69 | O3O_14760 or O3O_14765 or O3O_14770 | -
Protein-N(pai)-phosphohistidine:sugar N(pai)-phosphotransferase | 2 H(+) + N-acetyl-beta-muramate 6-phosphate + Protein histidine <=> N-acetylmuramate + Protein N(pi)-phospho-L-histidine | intracellular | 2.7.1.69 | O3O_18335 or O3O_18390 | -
Protein-N(pai)-phosphohistidine:sugar N(pai)-phosphotransferase | 2 H(+) + N-acetyl-D-glucosamine 6-phosphate + Protein histidine <=> N-acetyl-D-glucosamine + Protein N(pi)-phospho-L-histidine | intracellular | 2.7.1.69 | O3O_07050 | -
chitobiose N-acetylglucosaminohydrolase | N,N'-diacetylchitobiose + H2O <=> 2 N-acetyl-D-glucosamine | intracellular | 3.2.1.52 | O3O_10275 | -
ATP:D-mannose 6-phosphotransferase | H(+) + D-mannopyranose 6-phosphate(2-) + ADP <=> D-mannopyranose + ATP | intracellular | 2.7.1.1, 2.7.1.7 | O3O_14760 or O3O_14765 or O3O_14770 | -
alpha-D-Glucose 1-phosphate 1,6-phosphomutase | alpha-D-glucose 6-phosphate(2-) <=> alpha-D-glucose 1-phosphate(2-) | intracellular | 5.4.2.10, 5.4.2.2, 5.4.2.5, 5.4.2.6, 5.4.2.8 | O3O_07100 | -
UTP:alpha-D-glucose-1-phosphate uridylyltransferase | H(+) + diphosphate(3-) + UDP-D-glucose(2-) <=> H(+) + UTP (3-) + alpha-D-glucose 1-phosphate(2-) | intracellular | 2.7.7.9 | O3O_11145 or O3O_16400 | -
UDP-glucose:alpha-D-galactose-1-phosphate uridylyltransferase | alpha-D-galactose 1-phosphate(2-) + UDP-D-glucose(2-) <=> alpha-D-glucose 1-phosphate(2-) + UDP-alpha-D-galactose | intracellular | 2.7.7.12 | O3O_07410 | -
ATP:alpha-D-glucose-1-phosphate adenylyltransferase | H(+) + ATP + alpha-D-glucose 1-phosphate(2-) <=> diphosphate(3-) + ADP-D-glucose | intracellular | 2.7.7.27 | O3O_23750 | -
GTP:alpha-D-mannose-1-phosphate guanylyltransferase | H(+) + GTP + alpha-D-mannose 1-phosphate(2-) <=> diphosphate(3-) + GDP-alpha-D-mannose | intracellular | 2.7.7.13 | O3O_16440 | -
GDP-mannose 4,6-hydro-lyase (GDP-4-dehydro-6-deoxy-D-mannose-forming) | H2O + GDP-4-dehydro-6-deoxy-alpha-D-mannose(2-) <=> GDP-alpha-D-mannose | intracellular | 4.2.1.47 | O3O_16460 | -
GDP:D-mannose-1-phosphate guanylyltransferase | H(+) + GDP-alpha-D-mannose + phosphate <=> H(+) + GDP(2-) + alpha-D-mannose 1-phosphate(2-) | intracellular | 2.7.7.22 | O3O_16440 | -
UTP:N-acetyl-alpha-D-glucosamine-1-phosphate uridylyltransferase | H(+) + diphosphate(3-) + UDP-N-acetyl-alpha-D-glucosamine(2-) <=> H(+) + UTP (3-) + N-acetyl-alpha-D-glucosamine 1-phosphate(2-) | intracellular | 2.7.7.23 | O3O_00170 | -
Acetyl-CoA:D-glucosamine-1-phosphate N-acetyltransferase | H(+) + CoA + N-acetyl-alpha-D-glucosamine 1-phosphate(2-) <=> acetyl-CoA(4-) + alpha-D-glucosamine 1-phosphate(1-) | intracellular | 2.3.1.157 | O3O_00170 | -
acetyl-CoA:D-glucosamine-6-phosphate N-acetyltransferase | H(+) + CoA + N-acetyl-D-glucosamine 6-phosphate <=> acetyl-CoA(4-) + 2-ammonio-2-deoxy-D-glucopyranose 6-phosphate(1-) | intracellular | 2.3.1.4 | O3O_07040 | -
N-Acetyl-D-glucosamine-6-phosphate amidohydrolase | H2O + N-acetyl-D-glucosamine 6-phosphate <=> acetate + 2-ammonio-2-deoxy-D-glucopyranose 6-phosphate(1-) | intracellular | 3.5.1.25 | O3O_07040 | -
D-Glucosamine 1-phosphate 1,6-phosphomutase | alpha-D-glucosamine 1-phosphate(1-) <=> 2-ammonio-2-deoxy-D-glucopyranose 6-phosphate(1-) | intracellular | 5.4.2.10, 5.4.2.2 | O3O_22585 | -
UTP:alpha-D-galactose-1-phosphate uridylyltransferase | H(+) + diphosphate(3-) + UDP-alpha-D-galactose <=> H(+) + UTP (3-) + alpha-D-galactose 1-phosphate(2-) | intracellular | 2.7.7.10 | O3O_07410 | -
ATP:D-galactose 1-phosphotransferase | H(+) + alpha-D-galactose 1-phosphate(2-) + ADP <=> ATP + D-galactopyranose | intracellular | 2.7.1.6 | O3O_07405 | -
CTP:N-acetylneuraminate cytidylyltransferase | H(+) + diphosphate(3-) + CMP-N-acetyl-beta-neuraminate <=> N-acetylneuraminate + CTP(3-) | intracellular | 2.7.7.43 | O3O_16385 | -
phosphoenolpyruvate:N-acetyl-D-mannosamine C-(1-carboxyvinyl)transferase (phosphate-hydrolysing, 2-carboxy-2-oxoethyl-forming) | H2O + N-acetyl-alpha-D-mannosamine + phosphoenolpyruvate <=> N-acetylneuraminate + phosphate | intracellular | 2.5.1.56, 4.1.3.19 | O3O_16390 | -
D-Mannitol:NAD+ 2-oxidoreductase | pyruvate + N-acetyl-alpha-D-mannosamine <=> N-acetylneuraminate | intracellular | 4.1.3.3 | O3O_22805 | -
CTP:N-glycoloylneuraminate cytidylyltransferase | H(+) + diphosphate(3-) + CMP-N-glycoloyl-beta-neuraminate(2-) <=> N-glycoloylneuraminate + CTP(3-) | intracellular | 2.7.7.43 | O3O_16385 | -
UDP-glucose 4-epimerase | UDP-D-glucose(2-) <=> UDP-alpha-D-galactose | intracellular | 5.1.3.2 | O3O_07415 | -
ATP:alpha-D-glucose 6-phosphotransferase | H(+) + alpha-D-glucose 6-phosphate(2-) + ADP <=> ATP + alpha-D-glucose | intracellular | 2.7.1.1, 2.7.1.2 | O3O_18220 | -
Polyphosphate:D-glucose 6-phosphotransferase | an oligophosphate + alpha-D-glucose <=> an oligophosphate + alpha-D-glucose 6-phosphate(2-) | intracellular | 2.7.1.63 | O3O_18220 | -
ATP:D-fructose 6-phosphotransferase | H(+) + ADP + beta-D-fructofuranose 6-phosphate(2-) <=> beta-D-fructofuranose + ATP | intracellular | 2.7.1.1, 2.7.1.4 | O3O_05755 or O3O_18075 | -
D-mannose-6-phosphate aldose-ketose-isomerase | beta-D-fructofuranose 6-phosphate(2-) <=> D-mannopyranose 6-phosphate(2-) | intracellular | 5.3.1.8 | O3O_13465 | -
UDP-N-acetyl-D-glucosamine 2-epimerase | H2O + UDP-N-acetyl-alpha-D-glucosamine(2-) <=> H(+) + UDP + N-acetyl-alpha-D-mannosamine | intracellular | 3.2.1.-, 3.2.1.183, 5.1.3.14 | O3O_00405 or O3O_16380 | -
ATP:N-acyl-D-mannosamine 6-phosphotransferase | H(+) + N-acetyl-D-mannosamine-6-phosphate + ADP <=> ATP + N-acetyl-alpha-D-mannosamine | intracellular | 2.7.1.59, 2.7.1.60 | O3O_22790 | -
R07660 | H(+) + UDP-4-deoxy-4-formamido-beta-L-arabinose + (6S)-5,6,7,8-tetrahydrofolate <=> UDP-4-amino-4-deoxy-beta-L-arabinose + 10-formyltetrahydrofolate(2-) | intracellular | 2.1.2.13 | O3O_17420 | -
UDP-4-deoxy-4-formamido-L-arabinose:undecaprenyl-phosphate 4-deoxy-4-formamido-L-arabinosyltransferase | UDP-4-deoxy-4-formamido-beta-L-arabinose + ditrans,octacis-undecaprenyl phosphate <=> 4-deoxy-4-formamido-alpha-L-arabinopyranosyl di-trans,octa-cis-undecaprenyl phosphate + UDP | intracellular | 2.4.2.-, 2.7.8.30, 2.7.8.- | O3O_17415 | -
UDP-N-acetyl-D-glucosamine 2-epimerase | UDP-N-acetyl-alpha-D-glucosamine(2-) <=> UDP-N-acetyl-alpha-D-mannosamine | intracellular | 5.1.3.14 | O3O_00405 or O3O_16380 | -
Phosphoenolpyruvate:UDP-N-acetyl-D-glucosamine 1-carboxyvinyl-transferase | UDP-N-acetyl-alpha-D-glucosamine(2-) + phosphoenolpyruvate <=> UDP-N-acetyl-3-O-(1-carboxylatovinyl)-alpha-D-glucosamine + phosphate | intracellular | 2.5.1.7 | O3O_22650 | -
N-Acetyl-D-glucosamine 6-phosphate 2-epimerase | N-acetyl-D-glucosamine 6-phosphate <=> N-acetyl-D-mannosamine-6-phosphate | intracellular | 5.1.3.9 | O3O_03180 or O3O_22795 | -
phosphoenolpyruvate:N-acetyl-D-mannosamine-6-phosphate C-(1-carboxyvinyl)transferase (phosphate-hydrolysing, 2-carboxy-2-oxoethyl-forming) | N-acetyl-D-mannosamine-6-phosphate + H2O + phosphoenolpyruvate <=> N-acetylneuraminate-9-phosphate + phosphate | intracellular | 2.5.1.56, 2.5.1.57 | O3O_16390 | -
N-acetylmuramate 6-phosphate hydro-lyase (N-acetyl-D-glucosamine 6-phosphate forming) | (R)-lactate + N-acetyl-D-glucosamine 6-phosphate <=> N-acetyl-beta-muramate 6-phosphate + H2O | intracellular | 4.2.1.126 | O3O_18385 | -

Genes: O3O_03175, O3O_10245, O3O_13505, O3O_18335, O3O_01605, O3O_07100, O3O_18220, O3O_11145, O3O_16400, O3O_16345, O3O_14760, O3O_14765, O3O_14770, O3O_05755, O3O_18075, O3O_13465, O3O_16455, O3O_16460, O3O_16440, O3O_07415, O3O_07410, O3O_07405, O3O_00165, O3O_07045, O3O_10340, O3O_23750, O3O_00170, O3O_00405, O3O_16380, O3O_22790, O3O_16385, O3O_07040, O3O_22585, O3O_17410, O3O_17420, O3O_17415, O3O_00410, O3O_22650, O3O_01365, O3O_16390, O3O_03180, O3O_22795, O3O_18390, O3O_18385, O3O_10275, O3O_22805, O3O_07050

Subsystem: Amino sugar and nucleotide sugar metabolism